Cofactor and Prosthetic Group Biosynthesis in Bacillus subtilis subsp. subtilis str. 168
Subsystem of cl2-2b_transposed_filled_constrained (YahyaFarooqi/AntiGEM), a genome-scale metabolic model of Bacillus subtilis subsp. subtilis str. 168. It holds 24 reactions and 24 genes.
The model file names no subsystems; reactions are grouped by the subsystem or pathway that their identifiers have in BiGG, VMH, KEGG or MetaCyc, so a group may be only a fragment of its pathway.

1. 4-amino-4-deoxychorismate synthase, EC 2.6.1.85
   Chorismate + L-Glutamine -> 4-amino-4-deoxychorismate + L-Glutamate  (cytosol)
   Genes: pabB and pabA
   Rhea 11672, 11675; KEGG R01716; MetaNetX MNXR95440

2. 4-aminobenzoate synthase, EC 4.1.3.38
   4-amino-4-deoxychorismate -> 4-Aminobenzoate + H+ + Pyruvate  (cytosol)
   Genes: pabC
   Rhea 16201, 16203; KEGG R05553; MetaNetX MNXR95436

3. 1-deoxy-D-xylulose 5-phosphate synthase, EC 2.2.1.7
   Glyceraldehyde 3-phosphate + H+ + Pyruvate -> CO2 + 1-deoxy-D-xylulose 5-phosphate  (cytosol)
   Genes: dxs
   Rhea 12605, 12607; KEGG R05636; MetaNetX MNXR97831

4. 1-deoxy-D-xylulose reductoisomerase, EC 1.1.1.267
   1-deoxy-D-xylulose 5-phosphate + H+ + NADPH -> 2-C-methyl-D-erythritol 4-phosphate + NADP+  (cytosol)
   Genes: dxr
   Rhea 13720, 13717; KEGG R05688; MetaNetX MNXR97830

5. 2-C-methyl-D-erythritol 4-phosphate cytidylyltransferase, EC 2.7.7.60
   2-C-methyl-D-erythritol 4-phosphate + CTP + H+ -> 4-(cytidine 5'-diphospho)-2-C-methyl-D-erythritol + Diphosphate  (cytosol)
   Genes: ispD
   Rhea 13430, 13429; KEGG R05633; MetaNetX MNXR96807

6. 4-(cytidine 5'-diphospho)-2-C-methyl-D-erythritol kinase, EC 2.7.1.148
   4-(cytidine 5'-diphospho)-2-C-methyl-D-erythritol + ATP -> 2-phospho-4-(cytidine 5'-diphospho)-2-C-methyl-D-erythritol + ADP + H+  (cytosol)
   Genes: ispE
   Rhea 18437, 18440; KEGG R05634; MetaNetX MNXR96558

7. 2-C-methyl-D-erythritol 2,4-cyclodiphosphate synthase, EC 4.6.1.12
   2-phospho-4-(cytidine 5'-diphospho)-2-C-methyl-D-erythritol -> 2-C-methyl-D-erythritol 2,4-cyclodiphosphate + CMP  (cytosol)
   Genes: ispF
   Rhea 23864, 23867; KEGG R05637; MetaNetX MNXR101424

8. 2C-methyl-D-erythritol 2,4 cyclodiphosphate dehydratase
   2-C-methyl-D-erythritol 2,4-cyclodiphosphate + NADH -> 1-hydroxy-2-methyl-2-(E)-butenyl 4-diphosphate + H2O + NAD+  (cytosol)
   Genes: ispG
   MetaNetX MNXR101448

9. 1-hydroxy-2-methyl-2-(E)-butenyl 4-diphosphate reductase (dmpp), EC 1.17.1.2
   1-hydroxy-2-methyl-2-(E)-butenyl 4-diphosphate + H+ + NADH -> Dimethylallyl diphosphate + H2O + NAD+  (cytosol)
   Genes: ispH
   MetaNetX MNXR97524

10. Dimethylallyltranstransferase, EC 2.5.1.1
   Dimethylallyl diphosphate + Isopentenyl diphosphate -> Geranyl diphosphate + Diphosphate  (cytosol)
   Genes: ispA
   Rhea 22410, 22409; KEGG R01658; MetaNetX MNXR97512

11. Geranyltranstransferase, EC 2.5.1.10
   Geranyl diphosphate + Isopentenyl diphosphate -> Farnesyl diphosphate + Diphosphate  (cytosol)
   Genes: ispA
   Rhea 19361, 19364; KEGG R02003; MetaNetX MNXR99634

12. 1-hydroxy-2-methyl-2-(E)-butenyl 4-diphosphate reductase (ipdp), EC 1.17.1.2
   1-hydroxy-2-methyl-2-(E)-butenyl 4-diphosphate + H+ + NADH -> H2O + Isopentenyl diphosphate + NAD+  (cytosol)
   Genes: ispH
   MetaNetX MNXR100874

13. Dihydrofolate synthase, EC 6.3.2.12, 6.3.2.17
   ATP + Dihydropteroate + L-Glutamate -> ADP + 7,8-Dihydrofolate + H+ + Phosphate  (cytosol)
   Genes: folC
   Rhea 23585, 23587; KEGG R02237; MetaNetX MNXR140043

14. Dihydrofolate reductase, EC 1.5.1.3
   7,8-Dihydrofolate + H+ + NADPH -> NADP+ + 5,6,7,8-Tetrahydrofolate  (cytosol)
   Genes: dfrA
   Rhea 15010, 15009; KEGG R00939; MetaNetX MNXR97401

15. L-aspartate oxidase, EC 1.4.3.16
   L-Aspartate + O2 -> Hydrogen peroxide + H+ + Iminoaspartate  (cytosol)
   Genes: nadB
   Rhea 25879, 25878; KEGG R00481; MetaNetX MNXR96094

16. Quinolinate synthase, EC 2.5.1.72
   Dihydroxyacetone phosphate + Iminoaspartate -> 2 H2O + Phosphate + Quinolinate  (cytosol)
   Genes: nadA
   Rhea 25889, 25891; KEGG R04292; MetaNetX MNXR103400

17. Nicotinate-nucleotide diphosphorylase (carboxylating), EC 2.4.2.19
   2 H+ + 5-Phospho-alpha-D-ribose 1-diphosphate + Quinolinate -> CO2 + Nicotinate D-ribonucleotide + Diphosphate  (cytosol)
   Genes: nadC
   Rhea 12735, 12733; KEGG R03348; MetaNetX MNXR101980

18. GTP cyclohydrolase I, EC 3.5.4.16
   GTP + H2O -> 2-Amino-4-hydroxy-6-(erythro-1,2,3-trihydroxypropyl)dihydropteridine triphosphate + Formate + H+  (cytosol)
   Genes: folEA
   Rhea 17476, 17473; KEGG R00424; MetaNetX MNXR100453

19. NAD kinase, EC 2.7.1.23
   ATP + NAD+ -> ADP + H+ + NADP+  (cytosol)
   Genes: ppnKA
   Rhea 18631, 18632; KEGG R00104; MetaNetX MNXR101882

20. NAD synthase (nh3), EC 6.3.5.1, 6.3.1.5
   ATP + Deamino-NAD+ + Ammonium -> AMP + H+ + NAD+ + Diphosphate  (cytosol)
   Genes: nadE
   Rhea 21188, 21190; KEGG R00189; MetaNetX MNXR101897

21. O-succinylbenzoate-CoA synthase, EC 4.2.1.113
   2-Succinyl-6-hydroxy-2,4-cyclohexadiene-1-carboxylate -> H2O + O-Succinylbenzoate  (cytosol)
   Genes: menC
   Rhea 10196, 10199; KEGG R04031; MetaNetX MNXR108605

22. O-succinylbenzoate-CoA ligase, EC 6.2.1.26
   ATP + CoA + O-Succinylbenzoate -> AMP + Diphosphate + O-Succinylbenzoyl-CoA  (cytosol)
   Genes: menE
   Rhea 17012, 17011; KEGG R04030; MetaNetX MNXR104612

23. Naphthoate synthase, EC 4.1.3.36
   O-Succinylbenzoyl-CoA -> CoA + 1,4-Dihydroxy-2-naphthoate  (cytosol)
   Genes: menB
   Rhea 15526, 15528; KEGG R04150; MetaNetX MNXR102012

24. Isochorismate synthase, EC 5.4.4.2
   Chorismate -> Isochorismate  (cytosol)
   Genes: menF or dhbC
   Rhea 18986, 18985; KEGG R01717; MetaNetX MNXR100784

Genes: pabC, pabB, pabA, nadB, ispE, dfrA, folC, ispA, ispH, folEA, dxr, dxs, ispF, ppnKA, nadE, ispG, ispD, nadC, menB, nadA, menE, menC, menF, dhbC